A KEGG organism pathway
Organism: Chryseobacterium sp. (Prokaryotes > Bacteria > Bacteroidota > Chryseobacterium)
The steps and any description are KEGG's general ones. This genome's genes are matched to them by orthology.
Only part of this genome's gene assignments is listed here.

## Reaction sequence 1
1) L-Aspartate => Iminoaspartate. L-Aspartate + Oxygen <=> Iminoaspartate + Hydrogen peroxide (R00481, EC 1.4.3.16). Catalysed by L-aspartate oxidase: nadB (F7R58_00955).
2) Iminoaspartate => Quinolinate. Quinolinate + 2 H2O + Orthophosphate <=> Iminoaspartate + Glycerone phosphate (R04292, EC 2.5.1.72). Catalysed by quinolinate synthase: nadA (F7R58_09875).
3) Quinolinate => Nicotinate D-ribonucleotide. Nicotinate D-ribonucleotide + Diphosphate + CO2 <=> Quinolinate + 5-Phospho-alpha-D-ribose 1-diphosphate (R03348, EC 2.4.2.19). Catalysed by nicotinate-nucleotide pyrophosphorylase (carboxylating): nadC (F7R58_00945).
4) Nicotinate D-ribonucleotide <=> Deamino-NAD+. ATP + Nicotinate D-ribonucleotide <=> Diphosphate + Deamino-NAD+ (R03005, EC 2.7.7.18). Catalysed by nicotinate-nucleotide adenylyltransferase: F7R58_01765.
5) Deamino-NAD+ => NAD+. ATP + Deamino-NAD+ + Ammonia <=> AMP + Diphosphate + NAD+ (R00189, EC 6.3.1.5). Catalysed by NAD+ synthase: nadE (F7R58_05280).

## Further reactions
  Succinate semialdehyde => Succinate. Succinate semialdehyde + NAD+ + H2O <=> Succinate + NADH + H+ (R00713, EC 1.2.1.16). Catalysed by succinate-semialdehyde dehydrogenase / glutarate-semialdehyde dehydrogenase: F7R58_10655.
  Succinate semialdehyde => Succinate. Succinate semialdehyde + NADP+ + H2O <=> Succinate + NADPH + H+ (R00714, EC 1.2.1.16, 1.2.1.79). Catalysed by succinate-semialdehyde dehydrogenase / glutarate-semialdehyde dehydrogenase: F7R58_10655.
  Nicotinate D-ribonucleotide <=> Nicotinate. Nicotinate D-ribonucleotide + Diphosphate + ADP + Orthophosphate <=> Nicotinate + 5-Phospho-alpha-D-ribose 1-diphosphate + ATP + H2O + H+ (R01724, EC 6.3.4.21). Catalysed by nicotinate phosphoribosyltransferase: pncB (F7R58_01520).
  Nicotinate D-ribonucleotide => Nicotinate D-ribonucleoside. Nicotinate D-ribonucleotide + H2O <=> Nicotinate D-ribonucleoside + Orthophosphate (R03346, EC 3.1.3.5). Catalysed by 5'-nucleotidase: F7R58_03085; 5'/3'-nucleotidase: surE (F7R58_12230).
  Nicotinate D-ribonucleoside <=> Nicotinate. Nicotinate D-ribonucleoside + Orthophosphate <=> Nicotinate + alpha-D-Ribose 1-phosphate + H+ (R02295, EC 2.4.2.1). Catalysed by purine-nucleoside phosphorylase: deoD (F7R58_01945).
  Nicotinamide => Nicotinate. Nicotinamide + H2O <=> Nicotinate + Ammonia (R01268, EC 3.5.1.19). Catalysed by nicotinamidase/pyrazinamidase: pncA (F7R58_08080).
  Nicotinamide D-ribonucleotide <=> NAD+. ATP + Nicotinamide D-ribonucleotide <=> Diphosphate + NAD+ (R00137, EC 2.7.7.18). Catalysed by nicotinate-nucleotide adenylyltransferase: F7R58_01765.
  NAD+ => NADP+. ATP + NAD+ <=> ADP + NADP+ (R00104, EC 2.7.1.23). Catalysed by NAD+ kinase: F7R58_12175.
  NAD+ => Nicotinamide. NAD+ + Histone N6-acetyl-L-lysine + H2O <=> Nicotinamide + Histone-L-lysine + O-Acetyl-ADP-ribose + H+ (R10633, EC 2.3.1.286). Catalysed by NAD-dependent protein deacetylase/lipoamidase: F7R58_06760.
  NAD+ => Nicotinamide. NAD+ + Protein N6-acetyl-L-lysine + H2O <=> Nicotinamide + Protein lysine + O-Acetyl-ADP-ribose + H+ (R10634, EC 2.3.1.286). Catalysed by NAD-dependent protein deacetylase/lipoamidase: F7R58_06760.
  Nicotinamide D-ribonucleotide => Nicotinate D-ribonucleotide. Nicotinamide D-ribonucleotide + H2O <=> Nicotinate D-ribonucleotide + Ammonia (R02322, EC 3.5.1.42). Catalysed by nicotinamide-nucleotide amidase: F7R58_09025.
  Nicotinamide D-ribonucleotide => Nicotinamide-beta-riboside. Nicotinamide D-ribonucleotide + H2O <=> Nicotinamide-beta-riboside + Orthophosphate (R02323, EC 3.1.3.5). Catalysed by 5'-nucleotidase: F7R58_03085; 5'/3'-nucleotidase: surE.
  Nicotinamide-beta-riboside <=> Nicotinamide. Nicotinamide-beta-riboside + Orthophosphate <=> Nicotinamide + alpha-D-Ribose 1-phosphate (R02294, EC 2.4.2.1). Catalysed by purine-nucleoside phosphorylase: deoD.

Name of this pathway: Nicotinate and nicotinamide metabolism - Chryseobacterium sp.
KEGG pathway chra00760
Class: Metabolism > Metabolism of cofactors and vitamins

## Modules complete in this genome
  NAD biosynthesis, aspartate => quinolinate => NAD (M00115)
